One subsystem of 1380767.3 (emmamglass/PATHGENN), a genome-scale metabolic model of Campylobacter jejuni subsp. jejuni 00-2426: 8 reactions and 18 genes.
The model file names no subsystems; reactions are grouped by the subsystem or pathway that their identifiers have in BiGG, VMH, KEGG or MetaCyc, so a group may be only a fragment of its pathway.
Identifiers like cje:Cj1233 are KEGG genes, often of other species, which seem to stand in for this genome's matching genes.

1. Phosphoglycolate Phosphatase, Glyoxysomal, EC 3.1.3.18
   2-Phosphoglycolate + H2O -> Glycolate + Phosphate  (cytosol)
   Genes: cje:Cj1477c or cje:Cj1233

2. (S)-2-Hydroxy-Acid Oxidase, EC 1.1.3.15
   O2 + Glycolate -> H2O2 + Glyoxalate  (cytosol)
   Genes: dhd:Dhaf_0706 or ftq:RO31_1351 or cje:Cj0991c or cje:Cj1213c or dao:Desac_0637

3. Glycolate dehydrogenase (NAD), EC 1.1.1.26, 1.1.1.29, 1.1.99.14
   NAD + Glycolate <-> NADH + Glyoxalate + H+  (cytosol)
   Genes: cje:Cj0373

4. Glycolaldehyde Dehydrogenase, EC 1.2.1.21
   Glycolaldehyde + H2O + NAD -> NADH + 2 H+ + Glycolate  (cytosol)
   Genes: cjs:CJS3_0481

5. CAT, EC 1.11.1.21, 1.11.1.6
   2 H2O2 -> 2 H2O + O2  (cytosol)
   Genes: cje:Cj1385

6. Formyltetrahydrofolate Hydrolase, EC 3.5.1.10
   H2O + 10-Formyltetrahydrofolate <-> Formate + H+ + Tetrahydrofolate  (cytosol)
   Genes: cje:Cj0790

7. Nad+ Oxidoreductase, EC 1.17.1.9, 1.2.1.2
   NAD + Formate -> NADH + CO2  (cytosol)
   Genes: cjj:CJJ81176_1504 or chyo:CHH_1521 or ars:ADJ73_15355 or cje:Cj1509c or cje:Cj1510c or cje:Cj1511c

8. (2S)-ethylmalonyl-CoA epimerase, EC 5.1.99.1
   Ethylmalonyl-CoA <-> (2R)-ethylmalonyl-CoA  (cytosol)
   Genes: cjb:BN148_1301

Genes: cjj:CJJ81176_1504, chyo:CHH_1521, ars:ADJ73_15355, cje:Cj1509c, cje:Cj1510c, cje:Cj1511c, cje:Cj1477c, cje:Cj1233, cjs:CJS3_0481, dhd:Dhaf_0706, ftq:RO31_1351, cje:Cj0991c, cje:Cj1213c, dao:Desac_0637, cje:Cj0373, cje:Cj1385, cje:Cj0790, cjb:BN148_1301

Subsystem: Glyoxylate and dicarboxylate metabolism